Cardiolipin Biosynthesis CL(i-12:0/a-13:0/i-24:0/i-16:0) (SMP0049759, PW050667)

Organism: Homo sapiens
Category: Disease

Summary:
Cardiolipin (CL) is an important component of the inner mitochondrial membrane where it constitutes about 20% of the total lipid composition. It is essential for the optimal function of numerous enzymes that are involved in mitochondrial energy metabolism. (Wikipedia) Cardiolipin biosynthesis occurs mainly in the mitochondria, but there also exists an alternative synthesis route for CDP-diacylglycerol that takes place in the endoplasmic reticulum. This second route may supplement this pathway. All membrane-localized enzymes are coloured dark green in the image. First, dihydroxyacetone phosphate (or glycerone phosphate) from glycolysis is used by the cytosolic enzyme glycerol-3-phosphate dehydrogenase [NAD(+)] to synthesize sn-glycerol 3-phosphate. Second, the mitochondrial outer membrane enzyme glycerol-3-phosphate acyltransferase esterifies an acyl-group to the sn-1 position of sn-glycerol 3-phosphate to form 1-acyl-sn-glycerol 3-phosphate (lysophosphatidic acid or LPA). Third, the enzyme 1-acyl-sn-glycerol-3-phosphate acyltransferase converts LPA into phosphatidic acid (PA or 1,2-diacyl-sn-glycerol 3-phosphate) by esterifying an acyl-group to the sn-2 position of the glycerol backbone. PA is then transferred to the inner mitochondrial membrane to continue cardiolipin synthesis. Fourth, magnesium-dependent phosphatidate cytidylyltransferase catalyzes the conversion of PA into CDP-diacylglycerol. Fifth, CDP-diacylglycerol--glycerol-3-phosphate 3-phosphatidyltransferase synthesizes phosphatidylglycerophosphate (PGP). Sixth, phosphatidylglycerophosphatase and protein-tyrosine phosphatase dephosphorylates PGP to form phosphatidylglycerol (PG). Last, cardiolipin synthase catalyzes the synthesis of cardiolipin by transferring a phosphatidyl group from a second CDP-diacylglycerol to PG. It requires a divalent metal cation cofactor. Newly synthesized cardiolipins undergo remodeling, a process carried out by the enzyme tafazzin. A mutated tafazzin gene disrupts this post-synthetic remodeling and causes Barth syndrome (BTHS), an X-linked human disease (PMID: 16973164). BTHS patients seem to lack acyl specificity and consequently, many potential cardiolipin species can exist (PMID: 16226238).

Steps:
1. NADH + Dihydroxyacetone phosphate + Hydrogen Ion => NAD + Glycerol 3-phosphate; catalyst: Glycerol-3-phosphate dehydrogenase [NAD(+)], cytoplasmic (GPD1)
2. Isododecanoyl-CoA + Glycerol 3-phosphate => Coenzyme A + LPA(i-12:0/0:0); catalyst: Glycerol-3-phosphate acyltransferase 1, mitochondrial (GPAM)
3. LPA(i-12:0/0:0) + Anteisotridecanoyl-CoA => Coenzyme A + PA(i-12:0/a-13:0); catalyst: 1-acyl-sn-glycerol-3-phosphate acyltransferase epsilon (AGPAT5)
4. Cytidine triphosphate + PA(i-12:0/a-13:0) => CDP-DG(i-12:0/a-13:0) + Pyrophosphate; catalyst: Phosphatidate cytidylyltransferase 2 (CDS2); EC 2.7.7.41
5. CDP-DG(i-12:0/a-13:0) + Glycerol 3-phosphate => Cytidine monophosphate + PGP(i-12:0/a-13:0); catalyst: CDP-diacylglycerol--glycerol-3-phosphate 3-phosphatidyltransferase, mitochondrial (PGS1); EC 2.7.8.5
6. Water + PGP(i-12:0/a-13:0) => PG(i-12:0/a-13:0) + Phosphate; catalyst: Phosphatidylglycerophosphatase and protein-tyrosine phosphatase 1 (PTPMT1)
7. PG(i-12:0/a-13:0) + CDP-DG(i-24:0/i-16:0) => Cytidine monophosphate + CL(i-12:0/a-13:0/i-24:0/i-16:0); catalyst: Cardiolipin synthase (CRLS1)

Linked pathways:
Glycolysis via Dihydroxyacetone phosphate

Proteins:
Phosphatidate cytidylyltransferase 2 (CDS2, O95674); Cardiolipin synthase (CRLS1, Q9UJA2); CDP-diacylglycerol--glycerol-3-phosphate 3-phosphatidyltransferase, mitochondrial (PGS1, Q32NB8); Glycerol-3-phosphate acyltransferase 1, mitochondrial (GPAM, Q9HCL2); Glycerol-3-phosphate dehydrogenase [NAD(+)], cytoplasmic (GPD1, P21695); Phosphatidylglycerophosphatase and protein-tyrosine phosphatase 1 (PTPMT1, Q8WUK0); 1-acyl-sn-glycerol-3-phosphate acyltransferase epsilon (AGPAT5, Q9NUQ2)

Metabolites:
Anteisotridecanoyl-CoA; CDP-DG(i-12:0/a-13:0); CDP-DG(i-24:0/i-16:0); CL(i-12:0/a-13:0/i-24:0/i-16:0); Coenzyme A; Cytidine monophosphate; Cytidine triphosphate; Dihydroxyacetone phosphate; Glycerol 3-phosphate; Hydrogen Ion; Isododecanoyl-CoA; LPA(i-12:0/0:0); NAD; NADH; PA(i-12:0/a-13:0); PG(i-12:0/a-13:0); PGP(i-12:0/a-13:0); Phosphate; Pyrophosphate; Water

References:
PMID 16678169, PMID 21173190, PMID 22409430, PMID 18238778, PMID 16460752, PMID 24549054, PMID 7772607, PMID 14702039, PMID 17974005